Organism: Homo sapiens
Category: Metabolic

Description
A triglyceride (TG, triacylglycerol, TAG, or triacylglyceride) is an ester derived from glycerol and three fatty acids. Triglycerides are the main constituents of body fat in humans and other animals, as well as vegetable fat. They are also present in the blood to enable the bidirectional transference of adipose fat and blood glucose from the liver, and are a major component of human skin oils. (Wikipedia) De novo biosynthesis of triglycerides is also known as the phosphatidic acid pathway, and it is mainly associated with the liver and adipose tissue. All membrane-localized enzymes are coloured dark green in the image. First, dihydroxyacetone phosphate (or glycerone phosphate) from glycolysis is used by the cytosolic enzyme glycerol-3-phosphate dehydrogenase [NAD(+)] to synthesize sn-glycerol 3-phosphate. Second, the mitochondrial outer membrane enzyme glycerol-3-phosphate acyltransferase esterifies an acyl-group to the sn-1 position of sn-glycerol 3-phosphate to form 1-acyl-sn-glycerol 3-phosphate (lysophosphatidic acid or LPA). The next three steps are localized to the endoplasmic reticulum membrane. The enzyme 1-acyl-sn-glycerol-3-phosphate acyltransferase converts LPA into phosphatidic acid (1,2-diacyl-sn-glycerol 3-phosphate) by esterifying an acyl-group to the sn-2 position of the glycerol backbone. Next, magnesium-dependent phosphatidate phosphatase catalyzes the conversion of phosphatidic acid into diacylglycerol. Last, the enzyme diacylglycerol O-acyltransferase synthesizes triacylglycerol from diacylglycerol and a fatty acyl-CoA.

Proteins
Glycerol-3-phosphate acyltransferase 1, mitochondrial (GPAM, Q9HCL2); Glycerol-3-phosphate dehydrogenase [NAD(+)], cytoplasmic (GPD1, P21695); 1-acyl-sn-glycerol-3-phosphate acyltransferase alpha (AGPAT1, Q99943); Diacylglycerol O-acyltransferase 1 (DGAT1, O75907); Phosphatidate phosphatase LPIN1 (LPIN1, Q14693)

Metabolites
Coenzyme A; DG(i-22:0/i-20:0/0:0); Dihydroxyacetone phosphate; Glycerol 3-phosphate; Hydrogen Ion; Isodocosanoyl-CoA; Isoeicosanoyl-CoA; Isooctadecanoyl-CoA; LPA(i-22:0/0:0); NAD; NADH; PA(i-22:0/i-20:0); Phosphate; TG(i-22:0/i-20:0/i-18:0); Water

Reactions and transport
1. NADH + Dihydroxyacetone phosphate + Hydrogen Ion => NAD + Glycerol 3-phosphate; enzyme: Glycerol-3-phosphate dehydrogenase [NAD(+)], cytoplasmic (GPD1)
2. Isodocosanoyl-CoA + Glycerol 3-phosphate => Coenzyme A + LPA(i-22:0/0:0); enzyme: Glycerol-3-phosphate acyltransferase 1, mitochondrial (GPAM)
3. LPA(i-22:0/0:0) + Isoeicosanoyl-CoA => Coenzyme A + PA(i-22:0/i-20:0); enzyme: 1-acyl-sn-glycerol-3-phosphate acyltransferase alpha (AGPAT1)
4. Water + PA(i-22:0/i-20:0) => DG(i-22:0/i-20:0/0:0) + Phosphate; enzyme: Phosphatidate phosphatase LPIN1 (LPIN1)
5. DG(i-22:0/i-20:0/0:0) + Isooctadecanoyl-CoA => Coenzyme A + TG(i-22:0/i-20:0/i-18:0); enzyme: Diacylglycerol O-acyltransferase 1 (DGAT1)

Linked pathways
Glycolysis via Dihydroxyacetone phosphate

References
PMID 18238778, PMID 21873652, PMID 16214399, PMID 8944226, PMID 24549054, PMID 7772607, PMID 14702039, PMID 17974005

Pathway: De Novo Triacylglycerol Biosynthesis TG(i-22:0/i-20:0/i-18:0) (SMP0042357, PW043261)